837.83 (emmamglass/reconstructor), a genome-scale metabolic model of Porphyromonas gingivalis: subsystems with one or two reactions
The model file names no subsystems; reactions are grouped by the subsystem or pathway that their identifiers have in BiGG, VMH, KEGG or MetaCyc, so a group may be only a fragment of its pathway.
Identifiers like pgi:PG_1401 are KEGG genes, often of other species, which seem to stand in for this genome's matching genes.

Tryptophan metabolism
1. L-Tryptophan Indole-Lyase (Deaminating; Pyruvate-Forming) (rxn00473_c), EC 4.1.99.1
   L-Tryptophan + H2O <-> indol + Pyruvate + NH3  (cytosol)
   Genes: pgi:PG_1401
2. Indole Acetamide Hydrolase (rxn38702_c), EC 3.5.1.4
   Indole-3-acetamide + H2O -> Indoleacetate + NH3  (cytosol)
   Genes: vei:Veis_0353 or lagg:B0E33_10030

N-Glycan biosynthesis
1. GDPmannose:dolichyl-phosphate O-beta-D-mannosyltransferase (rxn05918_c), EC 2.4.1.83
   GDP-mannose + Dolichyl phosphate + H+ <-> Dolichyl phosphate D-mannose + GDP  (cytosol)
   Genes: pser:ABRG53_0439 or mag:amb1082 or pgt:PGTDC60_0844
2. Dolichyl-phosphate beta-glucosyltransferase (rxn31867_c), EC 2.4.1.117
   UDP-glucose + H+ + Dolichyl phosphate <-> Dolichyl beta-D-glucosyl phosphate + UDP  (cytosol)
   Genes: lrs:PX52LOC_01946

Benzoate degradation
1. 4-Carboxymuconolactone carboxy-lyase (rxn02483_c), EC 4.1.1.44
   4-Carboxymuconolactone + H+ -> 3-oxoadipate-enol-lactone + CO2  (cytosol)
   Genes: vbc:C5Q97_18630
2. (S)-3-Hydroxybutanoyl-CoA:NADP+ oxidoreductase (rxn34632_c), EC 1.1.1.157
   NADPH + H+ + Acetoacetyl-CoA <-> NADP + (S)-3-Hydroxybutyryl-CoA  (cytosol)
   Genes: pgi:PG_1080

Biosynthesis of ansamycins
1. 1-deoxy-1-imino-D-erythrose 4-phosphate synthase (rxn38499_c), EC 2.2.1.1
   ribose-5-phosphate + Aminofructose 6-phosphate <-> Iminoerythrose 4-phosphate + Sedoheptulose7-phosphate  (cytosol)
   Genes: pgi:PG_1748

cyanate degradation
1. Carbonic acid hydro-lyase (rxn37640_c), EC 4.2.1.1
   H+ + H2CO3 <-> H2O + CO2  (cytosol)
   Genes: alg:AQULUS_11450

Polyketide sugar unit biosynthesis
1. Dtdp-3-Amino-3,4,6-Trideoxy-D-Glucose:2-Oxoglutarate Aminotransferase (rxn04288_c), EC 2.6.1.-
   dTDP-3-oxo-4,6-dideoxy-D-glucose + L-Glutamate <-> dTDP-3-amino-3,4,6-trideoxy-D-glucose + 2-Oxoglutarate  (cytosol)
   Genes: ag:AAC68680

dTDP-3-acetamido-alpha-D-fucose biosynthesis
1. acetyl-CoA:dTDP-3-amino-3,6-dideoxy-alpha-D-galactopyranose 3-N-acetyltransferase (rxn16713_c), EC 2.3.1.197
   dTDP-3-amino-3,6-dideoxy-alpha-D-galactopyranose + Acetyl-CoA -> dTDP-3-N-acetyl-alpha-D-fucosamine + CoA + H+  (cytosol)
   Genes: ag:AAS55721

Ascorbate and aldarate metabolism
1. L-Gulono-1,4-lactone lactonohydrolase (rxn32924_c), EC 3.1.1.17, 3.1.1.25
   L-Gulonolactone + H2O <-> Gulonate + H+  (cytosol)
   Genes: psl:Psta_4204

Caprolactam degradation
1. epsilon-Caprolactone lactonohydrolase (rxn02663_c), EC 3.1.1.-, 3.1.1.17
   2-Oxepanone + H2O -> 6-Hydroxyhexanoate + H+  (cytosol)
   Genes: psl:Psta_4204

lactose degradation II
1. 3-Ketolactose Hydrolase (rxn38162_c), EC 3.2.1.23
   3-Ketolactose + H2O <-> 3-Keto-beta-D-galactose + beta-D-Glucose  (cytosol)
   Genes: alus:STSP2_02529 or pgi:PG_0665 or pgn:PGN_1045

molybdenum cofactor biosynthesis
1. Adenylyl-Molybdopterin:Molybdate Molybdate Transferase (Amp-Forming) (rxn16583_c), EC 2.10.1.1
   Molybdate + 5'-O-{[({[(5aR,8R,9aR)-2-amino-4-oxo-6-sulfanyl-7-sulfido-3,5,5a,8,9a,10-hexahydro-4H-pyrano[3,2-g]pteridin-8-yl]methoxy}phosphinato)oxy]phosphinato}adenosine + H+ <-> Mo-molybdopterin + H2O + AMP  (cytosol)
   Genes: aai:AARI_04680 or iva:Isova_2221

Biosynthesis of unsaturated fatty acids
1. rxn07573 (rxn07573_c), EC 1.1.1.-
   3-Oxostearoyl-CoA + NADPH + H+ <-> 3-Hydroxystearoyl-CoA + NADP  (cytosol)
   Genes: pgi:PG_1239 or pcre:NCTC12858_00467

Chloroalkane and chloroalkene degradation
1. Reduced Ferredoxin:Acetylene Oxidoreductase (Atp-Hydrolysing) (rxn06926_c), EC 1.18.6.1
   Ethyne + H2O + ATP + H+ + Reducedferredoxin <-> Ethylene + ADP + Phosphate + Oxidizedferredoxin  (cytosol)
   Genes: rto:RTO_03610 or mae:Maeo_0506
2. Formaldehyde dehydrogenase (rxn33272_c), EC 1.2.1.46
   Formaldehyde + H2O + NAD <-> NADH + Formate + 2 H+  (cytosol)
   Genes: malk:MalAC0309_0109

Glutathione metabolism
1. Cytosol Aminopeptidase (rxn31689_c), EC 3.4.11.1, 3.4.11.2, 3.4.11.23
   R-S-Cysteinylglycine + H2O <-> R-S-Alanine + Glycine  (cytosol)
   Genes: pgi:PG_0537 or nco:AAW31_09975 or pgi:PG_0137 or pah:Poras_1690
2. L-cysteinylglycine dipeptidase (rxn32991_c), EC 3.4.11.1, 3.4.11.2, 3.4.11.23
   Cys-Gly + H2O <-> L-Cysteine + Glycine  (cytosol)
   Genes: pgi:PG_0537 or nco:AAW31_09975 or pgi:PG_0137 or pah:Poras_1690

pyruvate fermentation to acetate and lactate I
1. Pyruvate Dehydrogenase (rxn30418_c), EC 1.2.1.-, 1.2.1.M10, 1.2.4.1
   NAD + CoA + Pyruvate <-> NADH + CO2 + Acetyl-CoA  (cytosol)
   Genes: pgi:PG_0802

superpathway of cytosolic glycolysis (plants), pyruvate dehydrogenase and TCA cycle
1. 2-Oxoglutarate dehydrogenase complex (rxn17745_c), EC 1.2.1.M9, 1.2.4.2, 1.8.1.4
   NAD + CoA + 2-Oxoglutarate <-> NADH + CO2 + Succinyl-CoA  (cytosol)
   Genes: pgi:PG_0802

D-Alanine metabolism
1. ALAR (rxn38030_c), EC 5.1.1.1
   L-Alanine <-> D-Alanine  (cytosol)
   Genes: aps:CFPG_122
2. ALAALAr (rxn38070_c), EC 6.3.2.4
   2 D-Alanine + ATP -> ADP + Phosphate + H+ + Ala-Ala  (cytosol)
   Genes: pgi:PG_0729

Penicillin and cephalosporin biosynthesis
1. Penicillin hydrolase (rxn07099_c), EC 3.5.2.6
   Penam + H2O <-> Penicilloic acid + H+  (cytosol)
   Genes: ada:A5CPEGH6_06590
2. Cephalosporin-C acetylhdrolase (rxn02196_c), EC 3.1.1.41
   Cephalosporin C + H2O <-> Deacetylcephalosporin C + Acetate + H+  (cytosol)
   Genes: sgy:Sgly_0270

Styrene degradation
1. Acrylamidase (rxn38278_c), EC 3.5.1.4
   Acrylamide + H2O -> Acrylate + NH3  (cytosol)
   Genes: vei:Veis_0353 or lagg:B0E33_10030

Butirosin and neomycin biosynthesis
1. FMNH2:NAD+ oxidoreductase (rxn03974_c), EC 1.5.1.-, 1.5.1.29, 1.5.1.39
   NAD + FMNH2 <-> FMN + NADH + H+  (cytosol)
   Genes: psil:PMA3_18105 or mpi:Mpet_2012
2. FMN reductase (rxn13939_c), EC 1.5.1.-, 1.5.1.29, 1.5.1.38
   NADPH + FMN + H+ <-> NADP + FMNH2  (cytosol)
   Genes: mpi:Mpet_2012

Phenylpropanoid biosynthesis
1. S-Adenosyl-L-Methionine:Caffeoyl-Coa 3-O-Methyltransferase (rxn33703_c), EC 2.1.1.104
   5-Hydroxyferuloyl-CoA + S-Adenosyl-L-methionine <-> Sinapoyl-CoA + S-Adenosyl-homocysteine + H+  (cytosol)
   Genes: pgt:PGTDC60_0570

enterobacterial common antigen biosynthesis
1. Udp-N-Acetyl-D-Glucosamine:Undecaprenyl-Phosphate N-Acetyl-D-Glucosamine Phosphotransferase (rxn08040_c), EC 2.7.8.33
   UDP-N-acetylglucosamine + Undecaprenylphosphate <-> Undecaprenyl diphospho N-acetyl-glucosamine + UMP  (cytosol)
   Genes: gur:Gura_3046 or pgt:PGTDC60_0386 or dti:Desti_2538 or ffa:FFWV33_16615

Taurine and hypotaurine metabolism
1. Acetyl-Coa:Phosphate Acetyltransferase (rxn34298_c), EC 2.3.1.8
   Phosphate + Acetyl-CoA <-> Acetylphosphate + CoA  (cytosol)
   Genes: pgi:PG_1082
2. Acetate Kinase (Ec:2.7.2.1) (rxn34299_c), EC 2.7.2.15
   ATP + Acetate <-> ADP + Acetylphosphate  (cytosol)
   Genes: pgi:PG_1081

Kdo transfer to lipid IVA III (Chlamydia)
1. Cmp-3-Deoxy-D-Manno-Oct-2-Ulosonate:(Kdo)2-Lipid Iva 3-Deoxy-D-Manno-Oct-2-Ulosonate Transferase [(2->8) Glycosidic Bond-Forming] (rxn16607_c), EC 2.4.99.14
   CMP-KDO + kdo2-lipid iva <-> Kdo3-lipid IVA + CMP + H+  (cytosol)
   Genes: pgi:PG_1565

Sulfur metabolism
1. alkanesulfonate, reduced-FMN:oxygen oxidoreductase (rxn07204_c), EC 1.14.14.5
   Alkanesulfonate + O2 + FMNH2 <-> RCHO + H2O + FMN + Sulfite  (cytosol)
   Genes: pam:PANA_1376
2. 3'-Phospho-5'-Adenylyl Sulfate 3'-Phosphohydrolase (rxn33222_c), EC 3.1.3.7
   H2O + 3-phosphoadenylylsulfate -> Phosphate + APS  (cytosol)
   Genes: pgn:PGN_1187

Fluorobenzoate degradation
1. 5-fluoromuconolactone lactonohydrolase (rxn07908_c), EC 3.1.1.45
   5-Fluoromuconolactone + H2O <-> F- + 2 H+ + Maleylacetate  (cytosol)
   Genes: thc:TCCBUS3UF1_17280
2. 4-fluoromuconolactone lactonohydrolase (rxn07909_c), EC 3.1.1.45
   4-Fluoromuconolactone + H2O <-> 2 H+ + F- + Maleylacetate  (cytosol)
   Genes: thc:TCCBUS3UF1_17280

S-methyl-5'-thioadenosine degradation III
1. S-Methyl-5'-Thioadenosine Amidohydrolase (rxn16503_c), EC 3.5.4.31
   H2O + H+ + 5-Methylthioadenosine <-> 5'-Deoxy-5'-methylthioinosine + NH3  (cytosol)
   Genes: pgn:PGN_1411

acetyl-CoA fermentation to butanoate II
1. (S)-3-Hydroxybutanoyl-CoA:NADP+ oxidoreductase (rxn03861_c), EC 1.1.1.157, 1.1.1.36
   3-Hydroxybutanoyl-CoA + NADP <-> NADPH + H+ + Acetoacetyl-CoA  (cytosol)
   Genes: pgi:PG_1080

Glycosphingolipid biosynthesis - ganglio series
1. N-Acetyl-D-galactosaminyl-(N-acetylneuraminyl)-D-galactosyl-D- glucosylceramide N-acetylhexosaminohydrolase (rxn15478_c), EC 3.2.1.52
   GM2 + H2O <-> N-Acetyl-beta-D-galactosamine + GM3  (cytosol)
   Genes: gdj:Gdia_1396 or pgi:PG_0043

superpathway of seleno-compound metabolism
1. O3-Acetyl-L-serine acetate-lyase (adding hydrogen sulfide) (rxn35480_c), EC 2.5.1.47
   O-Acetyl-L-serine + Selenide <-> Acetate + Selenocysteine  (cytosol)
   Genes: pfla:Pflav_073950

superpathway of (Kdo)2-lipid A biosynthesis
1. D-Arabinose-5-Phosphate Aldose-Ketose-Isomerase (rxn32044_c), EC 5.3.1.13
   D-Ribulose5-phosphate <-> D-Arabinose5-phosphate  (cytosol)
   Genes: pgn:PGN_2034

Limonene and pinene degradation
1. Perillyl-alcohol:NAD+ oxidoreductase (rxn02772_c), EC 1.1.1.144
   Perillyl alcohol + NAD <-> Perillaldehyde + NADH + H+  (cytosol)
   Genes: ag:AAC25032

Lipoic acid metabolism
1. lipoyl-[acp]:protein N6-lipoyltransferase (rxn07583_c), EC 2.3.1.181
   Apoprotein + Lipoyl-ACP <-> H+ + ACP + Protein N6-(lipoyl)lysine  (cytosol)
   Genes: pgi:PG_1343
2. octanoyl-[acp]:protein N6-octanoyltransferase (rxn07580_c), EC 2.3.1.181
   Apoprotein + Octanoyl-ACP <-> Protein N6-(octanoyl)lysine + H+ + ACP  (cytosol)
   Genes: pgi:PG_1343

Zeatin biosynthesis
1. delta2-isopentenyl-diphosphate:tRNA isopentenyltransferase (rxn14073_c), EC 2.5.1.75
   tRNA + DMAPP <-> tRNA containing 6-isopentenyladenosine + PPi  (cytosol)
   Genes: pgi:PG_0335 or pgi:PG_0522

Arachidonic acid metabolism
1. Phosphatidylcholine 2-acylhydrolase (rxn13951_c), EC 3.1.1.4
   H2O + Lecithin <-> Arachidonate + 2-Lysolecithin  (cytosol)
   Genes: hmi:soil367_10020

Linoleic acid metabolism
1. Phosphatidylcholine 2-acylhydrolase (rxn07180_c), EC 3.1.1.4
   H2O + Lecithin <-> Linoleate + 2-Lysolecithin  (cytosol)
   Genes: hmi:soil367_10020

Steroid biosynthesis
1. cholesterol ester acylhydrolase (rxn01066_c), EC 3.1.1.13
   Cholesterol ester + H2O <-> Cholesterol + Carboxylic acid + H+  (cytosol)
   Genes: hmi:soil367_10020
2. (S)-2,3-Epoxysqualene mutase (cyclizing, cycloartenol-forming) (rxn02291_c), EC 5.4.99.8
   Squalene 2,3-oxide <-> Cycloartenol  (cytosol)

alpha-Linolenic acid metabolism
1. rxn07649 (rxn07649_c), EC 3.1.1.4
   H2O + Lecithin <-> Linolenate + 2-Lysolecithin  (cytosol)
   Genes: hmi:soil367_10020

fatty acids biosynthesis (yeast)
1. rxn46599_c
   2 NADPH + Acetyl-CoA + 4 H+ + Malonyl-CoA <-> Long-Chain-Acyl-CoAs + 2 NADP + CoA + CO2  (cytosol)

L-tyrosine degradation III
1. rxn45449_c
   L-Alanine -> Pyruvate + L-Tyrosine  (cytosol)

lupanine biosynthesis
1. RXN-8688 (rxn25074_c)
   4 Pyruvate + 3 Cadaverine <-> 3 H2O + 4 L-Alanine + H+ + Aphylline  (cytosol)
2. RXN-8692 (rxn25075_c)
   Aphylline <-> Lupanine  (cytosol)

L-phenylalanine degradation III
1. rxn48224_c
   L-Alanine -> Pyruvate + L-Phenylalanine  (cytosol)

superpathway of chorismate metabolism
1. rxn47399_c, EC 2.6.1.85
   L-Glutamate -> L-Glutamine + Chorismate  (cytosol)

superpathway of L-arginine, putrescine, and 4-aminobutanoate degradation
1. rxn41010_c, EC 6.3.1.11
   ATP + L-Glutamate + Putrescine -> ADP + Phosphate + H+  (cytosol)

superpathway of fatty acid biosynthesis II (plant)
1. 3-oxo-stearoyl-[acyl-carrier protein] synthase (rxn25716_c), EC 2.3.1.41
   Palmitoyl-ACP + 2 H+ + Malonyl-CoA <-> CoA + CO2 + 3-Oxostearoyl-[acp]  (cytosol)

lovastatin biosynthesis
1. Acyl-Coa:Malonyl-Coa C-Acyltransferase (Decarboxylating, Oxoacyl- And Enoyl-Reducing, Thioester-Hydrolysing) (rxn07217_c), EC 2.3.1.161
   11 NADPH + S-Adenosyl-L-methionine + Acetyl-CoA + 18 H+ + 8 Malonyl-CoA -> 6 H2O + 11 NADP + 9 CoA + 8 CO2 + S-Adenosyl-homocysteine + Dihydromonacolin L  (cytosol)

polyacyltrehalose biosynthesis
1. rxn47719_c
   6 NADPH + 6 H+ + 3 D-methylmalonyl-CoA + ACP + Long-Chain-Acyl-CoAs <-> 3 H2O + 6 NADP + 4 CoA + 3 CO2  (cytosol)

Novobiocin biosynthesis
1. rxn43656_c
   ATP + L-Tyrosine + ACP <-> PPi + AMP + L-tyrosine-S-[NovH protein]  (cytosol)
2. rxn42679_c
   L-tyrosine-S-[NovH protein] + NADPH + O2 + H+ <-> H2O + NADP  (cytosol)

hydrogen production I
1. bifurcating [FeFe] hydrogenase (rxn22535_c), EC 1.12.1.4
   2 Oxidized-ferredoxins + NAD + 2 H2 <-> 2 Reduced-ferredoxins + NADH + 3 H+  (cytosol)

archaetidylserine and archaetidylethanolamine biosynthesis
1. rxn46348_c, EC 1.3.1.101
   8 NAD(P)+ + (2S)-2,3-bis{[(3R,7R,11R)-3,7,11,15-tetramethylhexadecyl]oxy}propyl phosphate <-> 8 NADH-P-OR-NOP + 8 H+ + 2,3-Bis-O-(geranylgeranyl)glycerol 1-phosphate  (cytosol)
2. rxn45744_c
   16 Oxidized-ferredoxins + (2S)-2,3-bis{[(3R,7R,11R)-3,7,11,15-tetramethylhexadecyl]oxy}propyl phosphate <-> 16 H+ + 2,3-Bis-O-(geranylgeranyl)glycerol 1-phosphate + 16 Reduced-ferredoxins  (cytosol)

indolmycin biosynthesis
1. rxn46162_c, EC 2.6.1.99
   Pyruvate + L-Tryptophan -> L-Alanine  (cytosol)